MetaCyc:chorismate biosynthesis from 3-dehydroquinate in an organism or community that the file does not name
Subsystem of Model Exported from COBRA Toolbox (emilpaulitz/PCM), a genome-scale metabolic model of an organism or community that the file does not name. It holds 5 reactions and 5 genes.

1. 3-dehydroquinate hydro-lyase, EC 4.2.1.10
   3-Dehydroquinate ⇌ H2O, water + 3-Dehydroshikimate  (chloroplast)

2. shikimate:NADP+ 3-oxidoreductase, EC 1.1.1.25, 1.1.1.282
   Nicotinamide adenine dinucleotide phosphate - reduced + H+, proton + 3-Dehydroshikimate → Nicotinamide adenine dinucleotide phosphate + Shikimate  (chloroplast)

3. SA kinase, EC 2.7.1.71
   Adenosine 5-triphosphate + Shikimate → Adenosine 5-diphosphate + H+, proton + Shikimate 3-phosphate  (chloroplast)
   Genes: LOC110911488

4. phosphoenolpyruvate:3-phosphoshikimate 5-O-(1-carboxyvinyl)-transferase, EC 2.5.1.19
   Phosphoenolpyruvate + Shikimate 3-phosphate ⇌ Orthophosphate + 5-Enolpyruvyl-shikimate-3-phosphate  (chloroplast)
   Genes: LOC110917211 or lcl_NC_035448.2_prot_XP_022017499.1_3562

5. 5-O-(1-Carboxyvinyl)-3-phosphoshikimate phosphate-lyase (chorismate-forming), EC 4.2.3.5
   5-Enolpyruvyl-shikimate-3-phosphate → Orthophosphate + Chorismate  (chloroplast)
   Genes: LOC110877928 or LOC110913018